Urea cycle in Mycobacterium abscessus M93
Subsystem of AGORA2 Mycobacterium abscessus M93, a genome-scale metabolic model of Mycobacterium abscessus M93, version 2.01. It holds 6 reactions and 10 genes.
Reactions are grouped by the subsystem they have in other AGORA2 strains.

1. N-acetylglutamate synthase, EC 2.3.1.1
   Acetyl-CoA + L-glutamate => N-acetyl-L-glutamate(2-) + CoA + H+  (cytoplasm)
   Genes: 1149134.5.1856_1.peg or 1149134.5.36_19_1.peg or 1149134.5.36_19_1.peg

2. Acetylornithine deacetylase, reversible, EC 3.5.1.14, 3.5.1.16
   N(2)-acetyl-L-ornithine + H2O <=> Acetate + Ornithine  (cytoplasm)
   Genes: 1149134.5.2934_14.peg or 1149134.5.38_8.peg or 1149134.5.4664_14.peg or 1149134.5.4871_8.peg or 1149134.5.879_8.peg

3. ornithine carbamoyltransferase, EC 2.1.3.3
   Carbamoyl phosphate + Ornithine <=> L-citrulline + H+ + phosphate  (cytoplasm)
   Genes: 1149134.5.39_21.peg

4. Ornithine Decarboxylase, EC 4.1.1.17
   H+ + Ornithine => CO2 + Putrescine  (cytoplasm)
   Genes: OUW_RS23000

5. N-acetyl-g-glutamyl-phosphate reductase, EC 1.2.1.38
   2-acetamido-5-oxopentanoate + NADP+ + phosphate <=> N-acetyl-L-gamma-glutamyl phosphate(3-) + H+ + NADPH  (cytoplasm)
   Genes: 1149134.5.37_5.peg

6. L-Glutamate 5-Semialdehyde Dehydratase (Spontaneous)
   L-Glutamate 5-semialdehyde => 1-Pyrroline-5-carboxylate + H2O + H+  (cytoplasm)